KBase model GCF_000012965.1: Glyoxylate and dicarboxylate metabolism
Organism: Sulfurimonas denitrificans DSM 1251
6 reactions and 5 genes.
The model file names no subsystems; reactions are grouped by the subsystem or pathway that their identifiers have in BiGG, VMH, KEGG or MetaCyc, so a group may be only a fragment of its pathway.

reaction | equation | compartment | EC | gene rule | PMID
hydrogen-peroxide:hydrogen-peroxide oxidoreductase | 2 H2O2 -> 2 H2O + O2 | cytosol | 1.11.1.21, 1.11.1.6 | SUDEN_RS06920 | -
10-Formyltetrahydrofolate amidohydrolase | H2O + 10-Formyltetrahydrofolate -> Formate + H+ + Tetrahydrofolate | cytosol | 3.5.1.10 | SUDEN_RS05765 | -
Formate:NAD+ oxidoreductase | NAD + Formate -> NADH + CO2 | cytosol | 1.17.1.9, 1.2.1.2 | SUDEN_RS06575 or SUDEN_RS04310 | -
glycolaldehyde:NAD+ oxidoreductase | H2O + NAD + Glycolaldehyde -> NADH + 2 H+ + Glycolate | cytosol | 1.2.1.21 | - | -
Glycolate:NAD+ oxidoreductase | NAD + Glycolate -> NADH + Glyoxalate + H+ | cytosol | 1.1.1.26, 1.1.1.29, 1.1.99.14 | - | -
aldehyde dehydrogenase (glyoxylate, NAD) | H2O + NAD + Glyoxalate <-> NADH + 2 H+ + Oxalate | cytosol | - | SUDEN_RS09855 | -